Purine synthesis in Streptococcus pneumoniae SPN061370
Subsystem of AGORA2 Streptococcus pneumoniae SPN061370, a genome-scale metabolic model of Streptococcus pneumoniae SPN061370, version 2.01. It holds 11 reactions and 9 genes.

1. adenylsuccinate lyase, EC 4.3.2.2
   N6-(1,2-Dicarboxyethyl)-AMP ⇌ AMP + Fumarate  (cytosol)
   Genes: SPN061370_RS01035

2. adenylosuccinate lyase, EC 4.3.2.2
   (S)-2-[5-Amino-1-(5-phospho-D-ribosyl)imidazole-4-carboxamido]succinate ⇌ 5-Amino-1-(5-Phospho-D-ribosyl)imidazole-4-carboxamide + Fumarate  (cytosol)
   Genes: SPN061370_RS01035

3. Phosphoribosylaminoimidazolecarboxamide Formyltransferase, EC 2.1.2.3
   10-Formyltetrahydrofolate + 5-Amino-1-(5-Phospho-D-ribosyl)imidazole-4-carboxamide ⇌ 5-Formamido-1-(5-phospho-D-ribosyl)imidazole-4-carboxamide + 5,6,7,8-Tetrahydrofolate  (cytosol)
   Genes: 869801.3.166_12.peg

4. IMP Cyclohydrolase, EC 2.1.2.3, 3.5.4.10
   H2O + IMP ⇌ 5-Formamido-1-(5-phospho-D-ribosyl)imidazole-4-carboxamide  (cytosol)
   Genes: 869801.3.166_12.peg

5. Glutamine Phosphoribosyldiphosphate Amidotransferase, EC 2.4.2.14
   L-glutamine + H2O + 5-Phospho-alpha-D-ribose 1-diphosphate → L-glutamate + Diphosphate + 5-Phospho-beta-D-ribosylamine  (cytosol)
   Genes: 869801.3.162.peg

6. phosphoribosylglycinamide synthetase, EC 6.3.4.13
   ATP + Glycine + 5-Phospho-beta-D-ribosylamine → ADP + N1-(5-Phospho-D-ribosyl)glycinamide + H+ + phosphate  (cytosol)
   Genes: 869801.3.167.peg

7. phosphoribosylglycinamide formyltransferase, irreversible, EC 2.1.2.2
   10-Formyltetrahydrofolate + N1-(5-Phospho-D-ribosyl)glycinamide → N2-Formyl-N1-(5-phospho-D-ribosyl)glycinamide + H+ + 5,6,7,8-Tetrahydrofolate  (cytosol)
   Genes: 869801.3.164_3.peg

8. Phosphoribosylformylglycinamidine Synthase, EC 6.3.5.3
   ATP + N2-Formyl-N1-(5-phospho-D-ribosyl)glycinamide + L-glutamine + H2O → ADP + 2-(Formamido)-N1-(5-phospho-D-ribosyl)acetamidine + L-glutamate + H+ + phosphate  (cytosol)
   Genes: 869801.3.161_5_6.peg or 869801.3.161_5_6.peg

9. phosphoribosylaminoimidazole synthase, EC 6.3.3.1
   ATP + 2-(Formamido)-N1-(5-phospho-D-ribosyl)acetamidine → ADP + 5-amino-1-(5-phospho-D-ribosyl)imidazole + 2 H+ + phosphate  (cytosol)
   Genes: 869801.3.163_8.peg

10. Phosphoribosylaminoimidazole carboxylase, EC 4.1.1.21
   5-amino-1-(5-phospho-D-ribosyl)imidazole + ATP + Bicarbonate → 5-amino-1-(5-phospho-D-ribosyl)imidazole-4-carboxylate + ADP + H+ + phosphate  (cytosol)
   Genes: 869801.3.170_9.peg

11. phosphoribosylaminoimidazolesuccinocarboxamide synthase, EC 6.3.2.6
   5-amino-1-(5-phospho-D-ribosyl)imidazole-4-carboxylate + L-aspartate + ATP → (S)-2-[5-Amino-1-(5-phospho-D-ribosyl)imidazole-4-carboxamido]succinate + ADP + H+ + phosphate  (cytosol)
   Genes: 869801.3.160_10.peg